EMBL GEMs Methylobacterium radiotolerans JCM 2831: PHAs Metabolism
Organism: Methylobacterium radiotolerans JCM 2831
14 reactions and 1 gene.
The model file names no subsystems; reactions are grouped by the subsystem or pathway that their identifiers have in BiGG, VMH, KEGG or MetaCyc, so a group may be only a fragment of its pathway.

1. DPHAPC100
   CoA + C10:0-Medium-chain length Polyhydroxyalkanoate. => (R)-Hydroxydecanoyl-CoA + Medium-chain length Polyhydroxyalkanoate growing.  (cytosol)

2. PHAPC100
   (R)-Hydroxydecanoyl-CoA + Medium-chain length Polyhydroxyalkanoate growing. => CoA + C10:0-Medium-chain length Polyhydroxyalkanoate.  (cytosol)
   Genes: WP_012321976.1

3. PHAPC120
   (R)-3-Hydroxydodecanoyl-CoA + Medium-chain length Polyhydroxyalkanoate growing. => CoA + C12:0-Medium-chain length Polyhydroxyalkanoate.  (cytosol)
   Genes: WP_012321976.1

4. DPHAPC120
   CoA + C12:0-Medium-chain length Polyhydroxyalkanoate. => (R)-3-Hydroxydodecanoyl-CoA + Medium-chain length Polyhydroxyalkanoate growing.  (cytosol)

5. PHAPC121
   (R)-Hydroxydodecanoyl-5-en-CoA + Medium-chain length Polyhydroxyalkanoate growing. => CoA + C12:1-Medium-chain length Polyhydroxyalkanoate.  (cytosol)
   Genes: WP_012321976.1

6. DPHAPC121
   CoA + C12:1-Medium-chain length Polyhydroxyalkanoate. => (R)-Hydroxydodecanoyl-5-en-CoA + Medium-chain length Polyhydroxyalkanoate growing.  (cytosol)

7. PHAPC140
   (R)-3-hydroxytetradecanoyl-coa + Medium-chain length Polyhydroxyalkanoate growing. => CoA + C14:0-Medium-chain length Polyhydroxyalkanoate.  (cytosol)
   Genes: WP_012321976.1

8. DPHAPC140
   CoA + C14:0-Medium-chain length Polyhydroxyalkanoate. => (R)-3-hydroxytetradecanoyl-coa + Medium-chain length Polyhydroxyalkanoate growing.  (cytosol)

9. PHAPC141
   (R)-3-hydroxy-cis-myristol-7-eoyl-CoA + Medium-chain length Polyhydroxyalkanoate growing. => CoA + C14:1-Medium-chain length Polyhydroxyalkanoate.  (cytosol)
   Genes: WP_012321976.1

10. DPHAPC141
   CoA + C14:1-Medium-chain length Polyhydroxyalkanoate. => (R)-3-hydroxy-cis-myristol-7-eoyl-CoA + Medium-chain length Polyhydroxyalkanoate growing.  (cytosol)

11. PHAPC60
   (R)-Hydroxyhexanoyl-CoA + Medium-chain length Polyhydroxyalkanoate growing. => CoA + C6:0-Medium-chain length Polyhydroxyalkanoate  (cytosol)
   Genes: WP_012321976.1

12. DPHAPC60
   CoA + C6:0-Medium-chain length Polyhydroxyalkanoate => (R)-Hydroxyhexanoyl-CoA + Medium-chain length Polyhydroxyalkanoate growing.  (cytosol)

13. PHAPC80
   (R)-Hydroxyoctanoyl-CoA + Medium-chain length Polyhydroxyalkanoate growing. => CoA + C8:0-Medium-chain length Polyhydroxyalkanoate.  (cytosol)
   Genes: WP_012321976.1

14. DPHAPC80
   CoA + C8:0-Medium-chain length Polyhydroxyalkanoate. => (R)-Hydroxyoctanoyl-CoA + Medium-chain length Polyhydroxyalkanoate growing.  (cytosol)